821.4651 (emmamglass/PATHGENN): Sulfur metabolism
Organism: Phocaeicola vulgatus
4 reactions and 5 genes.
The model file names no subsystems; reactions are grouped by the subsystem or pathway that their identifiers have in BiGG, VMH, KEGG or MetaCyc, so a group may be only a fragment of its pathway.
Gene identifiers with a prefix, such as pdn:HMPREF9137_0365, appear to be sequence matches in KEGG and can belong to other species.

reaction | equation | compartment | EC | gene rule | PMID
rxn33736_c: Phosphoadenylyl-Sulfate Reductase (Thioredoxin) | 3-phosphoadenylylsulfate + trdrd <=> Adenosine 3-5-bisphosphate + H+ + Sulfite + trdox | cytosol | 1.8.4.8 | pdn:HMPREF9137_0365 or mif:Metin_0436 | -
rxn07204_c: alkanesulfonate, reduced-FMN:oxygen oxidoreductase | Alkanesulfonate + O2 + FMNH2 <=> H2O + FMN + Sulfite + RCHO | cytosol | 1.14.14.5 | pam:PANA_1376 | -
rxn33222_c: 3'-Phospho-5'-Adenylyl Sulfate 3'-Phosphohydrolase | H2O + 3-phosphoadenylylsulfate => Phosphate + APS | cytosol | 3.1.3.7 | bvu:BVU_0420 or bvu:BVU_0048 | -
rxn00949_c: L-Homocysteine Hydrogen-Sulfide-Lyase (Deaminating; 2-Oxobutanoate-Forming) | H2O + Homocysteine => NH3 + H+ + 2-Oxobutyrate + H2S | cytosol | 4.4.1.2 | - | -